Arginine and proline metabolism in Lacticaseibacillus rhamnosus
Subsystem of Lactobacillus rhamnosus strain CLS17 (Tjmoutinho/Lactobacillus), a genome-scale metabolic model of Lacticaseibacillus rhamnosus. It holds 13 reactions and 10 genes.
The model file names no subsystems; reactions are grouped by the subsystem or pathway that their identifiers have in BiGG, VMH, KEGG or MetaCyc, so a group may be only a fragment of its pathway.

1. ATP:L-glutamate 5-phosphotransferase, EC 2.7.2.11
   ATP + L-Glutamate ⇌ ADP + L-Glutamyl 5-phosphate  (cytosol)
   Genes: 47715__SBML_DOTYSBML_DOT__peg_._2167

2. L-glutamate-5-semialdehyde:NADP+ 5-oxidoreductase (phosphorylating), EC 1.2.1.41
   NADPH + H+ + L-Glutamyl 5-phosphate → NADP + Phosphate + L-Glutamate5-semialdehyde  (cytosol)
   Genes: 47715__SBML_DOTYSBML_DOT__peg_._2166

3. L-glutamate 5-semialdehyde dehydratase (spontaneous)
   L-Glutamate5-semialdehyde → H2O + H+ + 1-Pyrroline-5-carboxylate  (cytosol)

4. L-Proline:NADP+ 5-oxidoreductase, EC 1.5.1.2
   NADP + L-Proline ⇌ NADPH + 2 H+ + 1-Pyrroline-5-carboxylate  (cytosol)
   Genes: 47715__SBML_DOTYSBML_DOT__peg_._2853

5. L-Proline:NAD+ 5-oxidoreductase, EC 1.5.1.2
   NAD + L-Proline ⇌ NADH + 2 H+ + 1-Pyrroline-5-carboxylate  (cytosol)
   Genes: 47715__SBML_DOTYSBML_DOT__peg_._2853

6. L-Ornithine:2-oxo-acid aminotransferase, EC 2.6.1.13
   L-Glutamate + L-Glutamate5-semialdehyde → 2-Oxoglutarate + Ornithine  (cytosol)

7. L-ornithine carboxy-lyase (putrescine-forming), EC 4.1.1.17
   Ornithine + H+ → CO2 + Putrescine  (cytosol)
   Genes: 47715__SBML_DOTYSBML_DOT__peg_._319 or 47715__SBML_DOTYSBML_DOT__peg_._1028

8. L-Arginine:4-aminobutanoate amidinotransferase, EC 2.1.4.1
   L-Arginine + GABA ⇌ Ornithine + 4-Guanidinobutanoate  (cytosol)
   Genes: 47715__SBML_DOTYSBML_DOT__peg_._2058

9. gamma-glutamyl-gamma aminobutyric acid dehydrogenase, EC 1.2.1.-
   H2O + NADP + gamma-glutamyl-gamma-butyraldehyde → NADPH + 2 H+ + gamma-Glutamyl-GABA  (cytosol)
   Genes: 47715__SBML_DOTYSBML_DOT__peg_._1032

10. 4-Guanidinobutanamide amidohydrolase, EC 3.5.1.4
   H2O + 4-Guanidinobutanamide → NH3 + 4-Guanidinobutanoate  (cytosol)
   Genes: 47715__SBML_DOTYSBML_DOT__peg_._1764

11. 4-Aminobutyraldehyde:NAD+ oxidoreductase, EC 1.2.1.3
   H2O + NADP + 4-Aminobutanal → NADPH + 2 H+ + GABA  (cytosol)
   Genes: 47715__SBML_DOTYSBML_DOT__peg_._2935 or 47715__SBML_DOTYSBML_DOT__peg_._2936

12. 4-aminobutanal:NAD+ 1-oxidoreductase, EC 1.2.1.-, 1.2.1.19, 1.2.1.3
   H2O + NAD + 4-Aminobutanal → NADH + 2 H+ + GABA  (cytosol)
   Genes: (47715__SBML_DOTYSBML_DOT__peg_._2935 or 47715__SBML_DOTYSBML_DOT__peg_._2936) or 47715__SBML_DOTYSBML_DOT__peg_._1032

13. rxn05126, EC 1.2.1.-
   H2O + NAD + gamma-glutamyl-gamma-butyraldehyde → NADH + 2 H+ + gamma-Glutamyl-GABA  (cytosol)
   Genes: 47715__SBML_DOTYSBML_DOT__peg_._1032

Genes: 47715__SBML_DOTYSBML_DOT__peg_._2167, 47715__SBML_DOTYSBML_DOT__peg_._319, 47715__SBML_DOTYSBML_DOT__peg_._1028, 47715__SBML_DOTYSBML_DOT__peg_._1032, 47715__SBML_DOTYSBML_DOT__peg_._1764, 47715__SBML_DOTYSBML_DOT__peg_._2853, 47715__SBML_DOTYSBML_DOT__peg_._2058, 47715__SBML_DOTYSBML_DOT__peg_._2935, 47715__SBML_DOTYSBML_DOT__peg_._2936, 47715__SBML_DOTYSBML_DOT__peg_._2166